One subsystem of Path2Models BMID000000140532, a genome-scale metabolic model of Beijerinckia indica subsp. indica (strain ATCC 9039 / DSM 1715 / NCIB 8712): 4 reactions and 4 genes.
The model assigns no subsystems; reactions are grouped by the KEGG pathway of their KEGG reaction, so a group may be only a fragment of its pathway. Arrows are two-way because the pipeline did not curate directions.

1. (3S)-3-hydroxyacyl-CoA hydro-lyase, EC 4.2.1.17
   H2O + 2,3-didehydroadipoyl-CoA <=> 3-hydroxyadipyl-CoA  (intracellular)
   Genes: Bind_0616

2. (S)-3-hydroxyacyl-CoA:NAD+ oxidoreductase, EC 1.1.1.157, 1.1.1.35
   H(+) + NADH(2-) + 3-oxoadipyl-CoA(5-) <=> 3-hydroxyadipyl-CoA + NAD(+)  (intracellular)
   Genes: Bind_3102

3. 6-oxohexanoate:NADP oxidoreductase, EC 1.2.1.4, 1.2.1.63
   H2O + NADP(+) + 6-oxohexanoate <=> 2 H(+) + adipate(2-) + NADPH  (intracellular)
   Genes: Bind_3078

4. epsilon-Caprolactone lactonohydrolase, EC 3.1.1.-, 3.1.1.17
   H2O + hexano-6-lactone <=> H(+) + 6-hydroxyhexanoate  (intracellular)
   Genes: Bind_3069

Subsystem: Caprolactam degradation